Terpenoid backbone biosynthesis in Corynebacterium pseudotuberculosis
Subsystem of 1719.86 (emmamglass/Bacterial_Pathogens_GENRE_Database), a genome-scale metabolic model of Corynebacterium pseudotuberculosis. It holds 13 reactions and 12 genes.
The model file names no subsystems; reactions are grouped by the subsystem or pathway that their identifiers have in BiGG, VMH, KEGG or MetaCyc, so a group may be only a fragment of its pathway.
Gene identifiers with a prefix, such as cpl:Cp3995_0694, appear to be sequence matches in KEGG and can belong to other species.

1. Cdp-Me Kinase, EC 2.7.1.148
   4--cytidine5-diphospho-2-C-methyl-D-erythritol + ATP ⇌ 2-phospho-4--cytidine5-diphospho-2-C-methyl-D-erythritol + ADP + H+  (cytosol)
   Genes: cpl:Cp3995_0694

2. (E)-4-hydroxy-3-methylbut-2-en-1-yl-diphosphate:oxidized ferredoxin, EC 1.17.7.1
   2-C-methyl-D-erythritol2-4-cyclodiphosphate + 2 H+ + 2 Reducedferredoxin ⇌ 1-Hydroxy-2-methyl-2-butenyl 4-diphosphate + H2O + 2 Oxidizedferredoxin  (cytosol)
   Genes: cpl:Cp3995_1335

3. (E)-4-hydroxy-3-methylbut-2-en-1-yl diphosphate reductase, EC 1.17.1.2
   NADH + H+ + 1-Hydroxy-2-methyl-2-butenyl 4-diphosphate → H2O + NAD + DMAPP  (cytosol)
   Genes: cpl:Cp3995_0754 or mtho:MOTHE_c13140

4. Isopentenylpyrophosphate Isomerase, EC 5.3.3.2
   Isopentenyldiphosphate ⇌ DMAPP  (cytosol)
   Genes: cpse:CPTA_02132 or cpse:CPTA_02133

5. (2E,6E)-farnesyl diphosphate synthetase, EC 2.5.1.1
   Isopentenyldiphosphate + DMAPP → PPi + H+ + Geranyldiphosphate  (cytosol)
   Genes: cpl:Cp3995_1447

6. Z-farnesyl diphosphate synthase, EC 2.5.1.68
   Isopentenyldiphosphate + Geranyldiphosphate → (2Z,6E)-Farnesyl diphosphate + PPi + H+  (cytosol)
   Genes: cpl:Cp3995_0737

7. (2E,6E)-farnesyl diphosphate synthase, EC 2.5.1.10
   Isopentenyldiphosphate + Geranyldiphosphate → PPi + H+ + Farnesyldiphosphate  (cytosol)
   Genes: cpl:Cp3995_1447

8. Heppp Synthase, EC 2.5.1.30
   4 Isopentenyldiphosphate + Farnesyldiphosphate → all-trans-Heptaprenyl diphosphate + 4 PPi + 4 H+  (cytosol)
   Genes: cpl:Cp3995_0306

9. Trans,Trans-Farnesyl-Diphosphate:Isopentenyl-Diphosphate Farnesyltranstransferase, EC 2.5.1.29
   Isopentenyldiphosphate + Farnesyldiphosphate → PPi + H+ + Geranylgeranyl diphosphate  (cytosol)
   Genes: cpl:Cp3995_1447

10. (E)-4-hydroxy-3-methylbut-2-en-1-yl diphosphate reductase, EC 1.17.1.2
   NADPH + H+ + 1-Hydroxy-2-methyl-2-butenyl 4-diphosphate → H2O + NADP + Isopentenyldiphosphate  (cytosol)
   Genes: cpl:Cp3995_0754 or mtho:MOTHE_c13140

11. Di-Trans,Poly-Cis-Decaprenyl-Diphosphate:Isopentenyl-Diphosphate, EC 2.5.1.31
   trans,trans,cis-Geranylgeranyl diphosphate + 7 Isopentenyldiphosphate → 7 PPi + 7 H+ + Bactoprenyl diphosphate  (cytosol)
   Genes: cpg:CP316_07775

12. 1-Deoxy-D-xylulose-5-phosphate isomeroreductase, EC 1.1.1.267
   NADP + 2-C-methyl-D-erythritol4-phosphate ⇌ NADPH + H+ + 1-deoxy-D-xylulose5-phosphate  (cytosol)
   Genes: cpp:CpP54B96_1324

13. 2-C-methyl-D-erythritol 2,4-cyclodiphosphate synthase, EC 4.6.1.12
   CMP + 2-C-methyl-D-erythritol2-4-cyclodiphosphate → 2-phospho-4--cytidine5-diphospho-2-C-methyl-D-erythritol  (cytosol)
   Genes: cpl:Cp3995_1807